Exchange and demand reactions in Prevotella sp. P5-108
Subsystem of 2024225.0 (lanl/friendlyNets), a genome-scale metabolic model of Prevotella sp. P5-108. It holds 72 reactions.

Boundary reactions, extracellular space, both ways: H+; Adenosine; Fumarate; Succinate; Pb; Deoxyuridine; PPi; Cd2+; Cbl; Inosine; Cytidine; Cu2+; Glycerol-3-phosphate; Thymidine; NH3; K+; Phosphate; Deoxyadenosine; Zn2+; Uridine; D-Glucose; Deoxycytidine; Xylose; Deoxyguanosine; Glucuronate; XAN; Deoxyinosine; D-Galacturonate; Galactose; Fe2+; Na+; Guanosine; Cl-; Hg2+; D-Malate; L-Fucose; Sulfate; Vitamin B12; Uracil; L-Lysine; Adenine; Calomide; H2O; Mg; fe3; O2; CO2.

Boundary reactions, cytosol, leaves the system: Biomass; glycogen(n-1); S-Adenosyl-4-methylthio-2-oxobutanoate.

Boundary reactions, extracellular space, enters the system: Mn2+; gly-pro-L; Spermidine; Folate; Myristic acid; Thiamine phosphate; GSH; Co2+; Ca2+; Putrescine; CoA; Ala-Leu; Ala-His; 8-Amino-7-oxononanoate; Heme; ddca; L-Isoleucine; L-Valine; L-Arginine; S-Adenosyl-L-methionine; 1,2-Diacyl-sn-glycerol dioctadecanoyl.

Boundary reactions, extracellular space, leaves the system: 7-8-Diaminononanoate.